Carnitine shuttle (cytosolic) in Homo sapiens (part 2 of 2)
Subsystem of ecModel_batch (SysBioChalmers/EnzymeConstrained_humanModels), a genome-scale metabolic model of Homo sapiens. It holds 442 reactions and 3 genes.

reaction | equation | compartment | EC | gene rule | PMID
(reversible) (No2) | 0.0057438 prot_Q8TCG5 [extracellular] + pmet_HMR_2742_REV [cytosol] -> CoA [cytosol] + linoleic-carnitine [cytosol] | several | - | CPT1C | -
(reversible) (No3) | 0.0057438 prot_Q92523 [extracellular] + pmet_HMR_2742_REV [cytosol] -> CoA [cytosol] + linoleic-carnitine [cytosol] | several | - | CPT1B | -
(No2) | 0.0057438 prot_Q8TCG5 [extracellular] + pmet_HMR_2711 [cytosol] -> L-carnitine [cytosol] + linolenoyl-CoA [cytosol] | several | - | CPT1C | -
(No3) | 0.0057438 prot_Q92523 [extracellular] + pmet_HMR_2711 [cytosol] -> L-carnitine [cytosol] + linolenoyl-CoA [cytosol] | several | - | CPT1B | -
(reversible) (No2) | 0.0057438 prot_Q8TCG5 [extracellular] + pmet_HMR_2711_REV [cytosol] -> CoA [cytosol] + octadecatrienoylcarnitine [cytosol] | several | - | CPT1C | -
(reversible) (No3) | 0.0057438 prot_Q92523 [extracellular] + pmet_HMR_2711_REV [cytosol] -> CoA [cytosol] + octadecatrienoylcarnitine [cytosol] | several | - | CPT1B | -
(No2) | 0.0057438 prot_Q8TCG5 [extracellular] + pmet_HMR_2702 [cytosol] -> docosanoyl-CoA [cytosol] + L-carnitine [cytosol] | several | - | CPT1C | -
(No3) | 0.0057438 prot_Q92523 [extracellular] + pmet_HMR_2702 [cytosol] -> docosanoyl-CoA [cytosol] + L-carnitine [cytosol] | several | - | CPT1B | -
(reversible) (No2) | 0.0057438 prot_Q8TCG5 [extracellular] + pmet_HMR_2702_REV [cytosol] -> CoA [cytosol] + docosanoylcarnitine [cytosol] | several | - | CPT1C | -
(reversible) (No3) | 0.0057438 prot_Q92523 [extracellular] + pmet_HMR_2702_REV [cytosol] -> CoA [cytosol] + docosanoylcarnitine [cytosol] | several | - | CPT1B | -
(No2) | 0.0057438 prot_Q8TCG5 [extracellular] + pmet_HMR_2699 [cytosol] -> heneicosanoyl-CoA [cytosol] + L-carnitine [cytosol] | several | - | CPT1C | -
(No3) | 0.0057438 prot_Q92523 [extracellular] + pmet_HMR_2699 [cytosol] -> heneicosanoyl-CoA [cytosol] + L-carnitine [cytosol] | several | - | CPT1B | -
(reversible) (No2) | 0.0057438 prot_Q8TCG5 [extracellular] + pmet_HMR_2699_REV [cytosol] -> CoA [cytosol] + heneicosanoylcarnitine [cytosol] | several | - | CPT1C | -
(reversible) (No3) | 0.0057438 prot_Q92523 [extracellular] + pmet_HMR_2699_REV [cytosol] -> CoA [cytosol] + heneicosanoylcarnitine [cytosol] | several | - | CPT1B | -
(No2) | 0.0057438 prot_Q8TCG5 [extracellular] + pmet_HMR_2678 [cytosol] -> eicosanoyl-CoA [cytosol] + L-carnitine [cytosol] | several | - | CPT1C | -
(No3) | 0.0057438 prot_Q92523 [extracellular] + pmet_HMR_2678 [cytosol] -> eicosanoyl-CoA [cytosol] + L-carnitine [cytosol] | several | - | CPT1B | -
(reversible) (No2) | 0.0057438 prot_Q8TCG5 [extracellular] + pmet_HMR_2678_REV [cytosol] -> CoA [cytosol] + eicosanoylcarnitine [cytosol] | several | - | CPT1C | -
(reversible) (No3) | 0.0057438 prot_Q92523 [extracellular] + pmet_HMR_2678_REV [cytosol] -> CoA [cytosol] + eicosanoylcarnitine [cytosol] | several | - | CPT1B | -
(No2) | 0.0057438 prot_Q8TCG5 [extracellular] + pmet_HMR_2675 [cytosol] -> L-carnitine [cytosol] + nonadecanoyl-CoA [cytosol] | several | - | CPT1C | -
(No3) | 0.0057438 prot_Q92523 [extracellular] + pmet_HMR_2675 [cytosol] -> L-carnitine [cytosol] + nonadecanoyl-CoA [cytosol] | several | - | CPT1B | -
(reversible) (No2) | 0.0057438 prot_Q8TCG5 [extracellular] + pmet_HMR_2675_REV [cytosol] -> CoA [cytosol] + nonadecanoylcarnitine [cytosol] | several | - | CPT1C | -
(reversible) (No3) | 0.0057438 prot_Q92523 [extracellular] + pmet_HMR_2675_REV [cytosol] -> CoA [cytosol] + nonadecanoylcarnitine [cytosol] | several | - | CPT1B | -
(No2) | 0.0057438 prot_Q8TCG5 [extracellular] + pmet_HMR_2663 [cytosol] -> L-carnitine [cytosol] + oleoyl-CoA [cytosol] | several | - | CPT1C | -
(No3) | 0.0057438 prot_Q92523 [extracellular] + pmet_HMR_2663 [cytosol] -> L-carnitine [cytosol] + oleoyl-CoA [cytosol] | several | - | CPT1B | -
(reversible) (No2) | 0.0057438 prot_Q8TCG5 [extracellular] + pmet_HMR_2663_REV [cytosol] -> CoA [cytosol] + L-oleoylcarnitine [cytosol] | several | - | CPT1C | -
(reversible) (No3) | 0.0057438 prot_Q92523 [extracellular] + pmet_HMR_2663_REV [cytosol] -> CoA [cytosol] + L-oleoylcarnitine [cytosol] | several | - | CPT1B | -
(No2) | 0.0057438 prot_Q8TCG5 [extracellular] + pmet_HMR_2660 [cytosol] -> cis-vaccenoyl-CoA [cytosol] + L-carnitine [cytosol] | several | - | CPT1C | -
(No3) | 0.0057438 prot_Q92523 [extracellular] + pmet_HMR_2660 [cytosol] -> cis-vaccenoyl-CoA [cytosol] + L-carnitine [cytosol] | several | - | CPT1B | -
(reversible) (No2) | 0.0057438 prot_Q8TCG5 [extracellular] + pmet_HMR_2660_REV [cytosol] -> CoA [cytosol] + octadecenoylcarnitine(7) [cytosol] | several | - | CPT1C | -
(reversible) (No3) | 0.0057438 prot_Q92523 [extracellular] + pmet_HMR_2660_REV [cytosol] -> CoA [cytosol] + octadecenoylcarnitine(7) [cytosol] | several | - | CPT1B | -
(No2) | 0.0057438 prot_Q8TCG5 [extracellular] + pmet_HMR_2654 [cytosol] -> L-carnitine [cytosol] + stearoyl-CoA [cytosol] | several | - | CPT1C | -
(No3) | 0.0057438 prot_Q92523 [extracellular] + pmet_HMR_2654 [cytosol] -> L-carnitine [cytosol] + stearoyl-CoA [cytosol] | several | - | CPT1B | -
(reversible) (No2) | 0.0057438 prot_Q8TCG5 [extracellular] + pmet_HMR_2654_REV [cytosol] -> CoA [cytosol] + stearoylcarnitine [cytosol] | several | - | CPT1C | -
(reversible) (No3) | 0.0057438 prot_Q92523 [extracellular] + pmet_HMR_2654_REV [cytosol] -> CoA [cytosol] + stearoylcarnitine [cytosol] | several | - | CPT1B | -
(No2) | 0.0057438 prot_Q8TCG5 [extracellular] + pmet_HMR_2642 [cytosol] -> heptadecanoyl-CoA [cytosol] + L-carnitine [cytosol] | several | - | CPT1C | -
(No3) | 0.0057438 prot_Q92523 [extracellular] + pmet_HMR_2642 [cytosol] -> heptadecanoyl-CoA [cytosol] + L-carnitine [cytosol] | several | - | CPT1B | -
(reversible) (No2) | 0.0057438 prot_Q8TCG5 [extracellular] + pmet_HMR_2642_REV [cytosol] -> CoA [cytosol] + heptadecanoylcarnitine [cytosol] | several | - | CPT1C | -
(reversible) (No3) | 0.0057438 prot_Q92523 [extracellular] + pmet_HMR_2642_REV [cytosol] -> CoA [cytosol] + heptadecanoylcarnitine [cytosol] | several | - | CPT1B | -
(No2) | 0.0057438 prot_Q8TCG5 [extracellular] + pmet_HMR_2636 [cytosol] -> L-carnitine [cytosol] + palmitoleoyl-CoA [cytosol] | several | - | CPT1C | -
(No3) | 0.0057438 prot_Q92523 [extracellular] + pmet_HMR_2636 [cytosol] -> L-carnitine [cytosol] + palmitoleoyl-CoA [cytosol] | several | - | CPT1B | -
(reversible) (No2) | 0.0057438 prot_Q8TCG5 [extracellular] + pmet_HMR_2636_REV [cytosol] -> CoA [cytosol] + palmitoleoyl-carnitine [cytosol] | several | - | CPT1C | -
(reversible) (No3) | 0.0057438 prot_Q92523 [extracellular] + pmet_HMR_2636_REV [cytosol] -> CoA [cytosol] + palmitoleoyl-carnitine [cytosol] | several | - | CPT1B | -
(No2) | 0.0057438 prot_Q8TCG5 [extracellular] + pmet_HMR_2626 [cytosol] -> L-carnitine [cytosol] + palmitoyl-CoA [cytosol] | several | - | CPT1C | -
(No3) | 0.0057438 prot_Q92523 [extracellular] + pmet_HMR_2626 [cytosol] -> L-carnitine [cytosol] + palmitoyl-CoA [cytosol] | several | - | CPT1B | -
(reversible) (No2) | 0.0057438 prot_Q8TCG5 [extracellular] + pmet_HMR_2626_REV [cytosol] -> CoA [cytosol] + L-palmitoylcarnitine [cytosol] | several | - | CPT1C | -
(reversible) (No3) | 0.0057438 prot_Q92523 [extracellular] + pmet_HMR_2626_REV [cytosol] -> CoA [cytosol] + L-palmitoylcarnitine [cytosol] | several | - | CPT1B | -
(No2) | 0.0057438 prot_Q8TCG5 [extracellular] + pmet_HMR_2623 [cytosol] -> L-carnitine [cytosol] + pentadecanoyl-CoA [cytosol] | several | - | CPT1C | -
(No3) | 0.0057438 prot_Q92523 [extracellular] + pmet_HMR_2623 [cytosol] -> L-carnitine [cytosol] + pentadecanoyl-CoA [cytosol] | several | - | CPT1B | -
(reversible) (No2) | 0.0057438 prot_Q8TCG5 [extracellular] + pmet_HMR_2623_REV [cytosol] -> CoA [cytosol] + pentadecanoylcarnitine [cytosol] | several | - | CPT1C | -
(reversible) (No3) | 0.0057438 prot_Q92523 [extracellular] + pmet_HMR_2623_REV [cytosol] -> CoA [cytosol] + pentadecanoylcarnitine [cytosol] | several | - | CPT1B | -
(No2) | 0.0057438 prot_Q8TCG5 [extracellular] + pmet_HMR_2608 [cytosol] -> L-carnitine [cytosol] + myristoyl-CoA [cytosol] | several | - | CPT1C | -
(No3) | 0.0057438 prot_Q92523 [extracellular] + pmet_HMR_2608 [cytosol] -> L-carnitine [cytosol] + myristoyl-CoA [cytosol] | several | - | CPT1B | -
(reversible) (No2) | 0.0057438 prot_Q8TCG5 [extracellular] + pmet_HMR_2608_REV [cytosol] -> CoA [cytosol] + tetradecanoylcarnitine [cytosol] | several | - | CPT1C | -
(reversible) (No3) | 0.0057438 prot_Q92523 [extracellular] + pmet_HMR_2608_REV [cytosol] -> CoA [cytosol] + tetradecanoylcarnitine [cytosol] | several | - | CPT1B | -
(No2) | 0.0057438 prot_Q8TCG5 [extracellular] + pmet_HMR_2605 [cytosol] -> L-carnitine [cytosol] + tridecanoyl-CoA [cytosol] | several | - | CPT1C | -
(No3) | 0.0057438 prot_Q92523 [extracellular] + pmet_HMR_2605 [cytosol] -> L-carnitine [cytosol] + tridecanoyl-CoA [cytosol] | several | - | CPT1B | -
(reversible) (No2) | 0.0057438 prot_Q8TCG5 [extracellular] + pmet_HMR_2605_REV [cytosol] -> CoA [cytosol] + tridecanoylcarnitine [cytosol] | several | - | CPT1C | -
(reversible) (No3) | 0.0057438 prot_Q92523 [extracellular] + pmet_HMR_2605_REV [cytosol] -> CoA [cytosol] + tridecanoylcarnitine [cytosol] | several | - | CPT1B | -
(No2) | 0.0057438 prot_Q8TCG5 [extracellular] + pmet_HMR_2602 [cytosol] -> lauroyl-CoA [cytosol] + L-carnitine [cytosol] | several | - | CPT1C | -
(No3) | 0.0057438 prot_Q92523 [extracellular] + pmet_HMR_2602 [cytosol] -> lauroyl-CoA [cytosol] + L-carnitine [cytosol] | several | - | CPT1B | -
(reversible) (No2) | 0.0057438 prot_Q8TCG5 [extracellular] + pmet_HMR_2602_REV [cytosol] -> CoA [cytosol] + dodecanoylcarnitine [cytosol] | several | - | CPT1C | -
(reversible) (No3) | 0.0057438 prot_Q92523 [extracellular] + pmet_HMR_2602_REV [cytosol] -> CoA [cytosol] + dodecanoylcarnitine [cytosol] | several | - | CPT1B | -
(No2) | 0.0057438 prot_Q8TCG5 [extracellular] + pmet_HMR_2599 [cytosol] -> L-carnitine [cytosol] + malonyl-CoA [cytosol] | several | - | CPT1C | -
(No3) | 0.0057438 prot_Q92523 [extracellular] + pmet_HMR_2599 [cytosol] -> L-carnitine [cytosol] + malonyl-CoA [cytosol] | several | - | CPT1B | -
(reversible) (No2) | 0.0057438 prot_Q8TCG5 [extracellular] + pmet_HMR_2599_REV [cytosol] -> CoA [cytosol] + malonyl-carnitin [cytosol] | several | - | CPT1C | -
(reversible) (No3) | 0.0057438 prot_Q92523 [extracellular] + pmet_HMR_2599_REV [cytosol] -> CoA [cytosol] + malonyl-carnitin [cytosol] | several | - | CPT1B | -
(No2) | 0.0057438 prot_Q8TCG5 [extracellular] + pmet_HMR_2594 [cytosol] -> L-carnitine [cytosol] + propanoyl-CoA [cytosol] | several | - | CPT1C | -
(No3) | 0.0057438 prot_Q92523 [extracellular] + pmet_HMR_2594 [cytosol] -> L-carnitine [cytosol] + propanoyl-CoA [cytosol] | several | - | CPT1B | -
(reversible) (No2) | 0.0057438 prot_Q8TCG5 [extracellular] + pmet_HMR_2594_REV [cytosol] -> CoA [cytosol] + O-propanoylcarnitine [cytosol] | several | - | CPT1C | -
(reversible) (No3) | 0.0057438 prot_Q92523 [extracellular] + pmet_HMR_2594_REV [cytosol] -> CoA [cytosol] + O-propanoylcarnitine [cytosol] | several | - | CPT1B | -
(No2) | 0.0057438 prot_Q8TCG5 [extracellular] + pmet_HMR_2591 [cytosol] -> acetyl-CoA [cytosol] + L-carnitine [cytosol] | several | - | CPT1C | -
(No3) | 0.0057438 prot_Q92523 [extracellular] + pmet_HMR_2591 [cytosol] -> acetyl-CoA [cytosol] + L-carnitine [cytosol] | several | - | CPT1B | -
(reversible) (No2) | 0.0057438 prot_Q8TCG5 [extracellular] + pmet_HMR_2591_REV [cytosol] -> CoA [cytosol] + O-acetylcarnitine [cytosol] | several | - | CPT1C | -
(reversible) (No3) | 0.0057438 prot_Q92523 [extracellular] + pmet_HMR_2591_REV [cytosol] -> CoA [cytosol] + O-acetylcarnitine [cytosol] | several | - | CPT1B | -
(reversible) (No2) | 0.0057438 prot_Q8TCG5 [extracellular] + pmet_HMR_2877_REV [cytosol] -> 12,15,18,21-tetracosatetraenoyl-CoA [cytosol] + L-carnitine [cytosol] | several | - | CPT1C | -
(reversible) (No3) | 0.0057438 prot_Q92523 [extracellular] + pmet_HMR_2877_REV [cytosol] -> 12,15,18,21-tetracosatetraenoyl-CoA [cytosol] + L-carnitine [cytosol] | several | - | CPT1B | -
(No2) | 0.0057438 prot_Q8TCG5 [extracellular] + pmet_HMR_2877 [cytosol] -> 12,15,18,21-tetracosatetraenoylcarnitine [cytosol] + CoA [cytosol] | several | - | CPT1C | -
(No3) | 0.0057438 prot_Q92523 [extracellular] + pmet_HMR_2877 [cytosol] -> 12,15,18,21-tetracosatetraenoylcarnitine [cytosol] + CoA [cytosol] | several | - | CPT1B | -
(reversible) (No2) | 0.0057438 prot_Q8TCG5 [extracellular] + pmet_HMR_2774_REV [cytosol] -> 10,13,16-docosatrienoyl-CoA [cytosol] + L-carnitine [cytosol] | several | - | CPT1C | -
(reversible) (No3) | 0.0057438 prot_Q92523 [extracellular] + pmet_HMR_2774_REV [cytosol] -> 10,13,16-docosatrienoyl-CoA [cytosol] + L-carnitine [cytosol] | several | - | CPT1B | -
(No2) | 0.0057438 prot_Q8TCG5 [extracellular] + pmet_HMR_2774 [cytosol] -> 10,13,16-docosatrienoylcarnitine [cytosol] + CoA [cytosol] | several | - | CPT1C | -
(No3) | 0.0057438 prot_Q92523 [extracellular] + pmet_HMR_2774 [cytosol] -> 10,13,16-docosatrienoylcarnitine [cytosol] + CoA [cytosol] | several | - | CPT1B | -
(reversible) (No2) | 0.0057438 prot_Q8TCG5 [extracellular] + pmet_HMR_2771_REV [cytosol] -> (13Z,16Z)-docosadienoyl-CoA [cytosol] + L-carnitine [cytosol] | several | - | CPT1C | -
(reversible) (No3) | 0.0057438 prot_Q92523 [extracellular] + pmet_HMR_2771_REV [cytosol] -> (13Z,16Z)-docosadienoyl-CoA [cytosol] + L-carnitine [cytosol] | several | - | CPT1B | -
(No2) | 0.0057438 prot_Q8TCG5 [extracellular] + pmet_HMR_2771 [cytosol] -> (13Z,16Z)-docosadienoylcarnitine [cytosol] + CoA [cytosol] + H+ [cytosol] | several | - | CPT1C | -
(No3) | 0.0057438 prot_Q92523 [extracellular] + pmet_HMR_2771 [cytosol] -> (13Z,16Z)-docosadienoylcarnitine [cytosol] + CoA [cytosol] + H+ [cytosol] | several | - | CPT1B | -
(reversible) (No2) | 0.0057438 prot_Q8TCG5 [extracellular] + pmet_HMR_2768_REV [cytosol] -> (11Z,14Z)-eicosadienoyl-CoA [cytosol] + L-carnitine [cytosol] | several | - | CPT1C | -
(reversible) (No3) | 0.0057438 prot_Q92523 [extracellular] + pmet_HMR_2768_REV [cytosol] -> (11Z,14Z)-eicosadienoyl-CoA [cytosol] + L-carnitine [cytosol] | several | - | CPT1B | -
(No2) | 0.0057438 prot_Q8TCG5 [extracellular] + pmet_HMR_2768 [cytosol] -> CoA [cytosol] + eicosadienoylcarnitine [cytosol] | several | - | CPT1C | -
(No3) | 0.0057438 prot_Q92523 [extracellular] + pmet_HMR_2768 [cytosol] -> CoA [cytosol] + eicosadienoylcarnitine [cytosol] | several | - | CPT1B | -
(reversible) (No2) | 0.0057438 prot_Q8TCG5 [extracellular] + pmet_HMR_2762_REV [cytosol] -> (4Z,7Z,10Z,13Z,16Z)-docosapentaenoyl-CoA [cytosol] + L-carnitine [cytosol] | several | - | CPT1C | -
(reversible) (No3) | 0.0057438 prot_Q92523 [extracellular] + pmet_HMR_2762_REV [cytosol] -> (4Z,7Z,10Z,13Z,16Z)-docosapentaenoyl-CoA [cytosol] + L-carnitine [cytosol] | several | - | CPT1B | -
(No2) | 0.0057438 prot_Q8TCG5 [extracellular] + pmet_HMR_2762 [cytosol] -> (4Z,7Z,10Z,13Z,16Z)-docosapentaenoylcarnitine [cytosol] + CoA [cytosol] | several | - | CPT1C | -
(No3) | 0.0057438 prot_Q92523 [extracellular] + pmet_HMR_2762 [cytosol] -> (4Z,7Z,10Z,13Z,16Z)-docosapentaenoylcarnitine [cytosol] + CoA [cytosol] | several | - | CPT1B | -
(reversible) (No2) | 0.0057438 prot_Q8TCG5 [extracellular] + pmet_HMR_2759_REV [cytosol] -> (7Z,10Z,13Z,16Z)-docosatetraenoyl-CoA [cytosol] + L-carnitine [cytosol] | several | - | CPT1C | -
(reversible) (No3) | 0.0057438 prot_Q92523 [extracellular] + pmet_HMR_2759_REV [cytosol] -> (7Z,10Z,13Z,16Z)-docosatetraenoyl-CoA [cytosol] + L-carnitine [cytosol] | several | - | CPT1B | -
(No2) | 0.0057438 prot_Q8TCG5 [extracellular] + pmet_HMR_2759 [cytosol] -> CoA [cytosol] + ocosatetraenoylcarnitine [cytosol] | several | - | CPT1C | -
(No3) | 0.0057438 prot_Q92523 [extracellular] + pmet_HMR_2759 [cytosol] -> CoA [cytosol] + ocosatetraenoylcarnitine [cytosol] | several | - | CPT1B | -
(reversible) (No2) | 0.0057438 prot_Q8TCG5 [extracellular] + pmet_HMR_2739_REV [cytosol] -> 10,13,16,19-docosatetraenoyl-CoA [cytosol] + L-carnitine [cytosol] | several | - | CPT1C | -
(reversible) (No3) | 0.0057438 prot_Q92523 [extracellular] + pmet_HMR_2739_REV [cytosol] -> 10,13,16,19-docosatetraenoyl-CoA [cytosol] + L-carnitine [cytosol] | several | - | CPT1B | -
(No2) | 0.0057438 prot_Q8TCG5 [extracellular] + pmet_HMR_2739 [cytosol] -> 10,13,16,19-docosatetraenoylcarnitine [cytosol] + CoA [cytosol] | several | - | CPT1C | -
(No3) | 0.0057438 prot_Q92523 [extracellular] + pmet_HMR_2739 [cytosol] -> 10,13,16,19-docosatetraenoylcarnitine [cytosol] + CoA [cytosol] | several | - | CPT1B | -
(reversible) (No2) | 0.0057438 prot_Q8TCG5 [extracellular] + pmet_HMR_2736_REV [cytosol] -> 13,16,19-docosatrienoyl-CoA [cytosol] + L-carnitine [cytosol] | several | - | CPT1C | -
(reversible) (No3) | 0.0057438 prot_Q92523 [extracellular] + pmet_HMR_2736_REV [cytosol] -> 13,16,19-docosatrienoyl-CoA [cytosol] + L-carnitine [cytosol] | several | - | CPT1B | -
(No2) | 0.0057438 prot_Q8TCG5 [extracellular] + pmet_HMR_2736 [cytosol] -> 13,16,19-docosatrienoylcarnitine [cytosol] + CoA [cytosol] | several | - | CPT1C | -
(No3) | 0.0057438 prot_Q92523 [extracellular] + pmet_HMR_2736 [cytosol] -> 13,16,19-docosatrienoylcarnitine [cytosol] + CoA [cytosol] | several | - | CPT1B | -
(reversible) (No2) | 0.0057438 prot_Q8TCG5 [extracellular] + pmet_HMR_2733_REV [cytosol] -> (11Z,14Z,17Z)-eicosatrienoyl-CoA [cytosol] + L-carnitine [cytosol] | several | - | CPT1C | -
(reversible) (No3) | 0.0057438 prot_Q92523 [extracellular] + pmet_HMR_2733_REV [cytosol] -> (11Z,14Z,17Z)-eicosatrienoyl-CoA [cytosol] + L-carnitine [cytosol] | several | - | CPT1B | -
(No2) | 0.0057438 prot_Q8TCG5 [extracellular] + pmet_HMR_2733 [cytosol] -> (11Z,14Z,17Z)-eicosatrienoylcarnitine [cytosol] + CoA [cytosol] | several | - | CPT1C | -
(No3) | 0.0057438 prot_Q92523 [extracellular] + pmet_HMR_2733 [cytosol] -> (11Z,14Z,17Z)-eicosatrienoylcarnitine [cytosol] + CoA [cytosol] | several | - | CPT1B | -
(reversible) (No2) | 0.0057438 prot_Q8TCG5 [extracellular] + pmet_HMR_2730_REV [cytosol] -> (4Z,7Z,10Z,13Z,16Z,19Z)-docosahexaenoyl-CoA [cytosol] + L-carnitine [cytosol] | several | - | CPT1C | -
(reversible) (No3) | 0.0057438 prot_Q92523 [extracellular] + pmet_HMR_2730_REV [cytosol] -> (4Z,7Z,10Z,13Z,16Z,19Z)-docosahexaenoyl-CoA [cytosol] + L-carnitine [cytosol] | several | - | CPT1B | -
(No2) | 0.0057438 prot_Q8TCG5 [extracellular] + pmet_HMR_2730 [cytosol] -> CoA [cytosol] + docosahexaenoylcarnitine [cytosol] | several | - | CPT1C | -
(No3) | 0.0057438 prot_Q92523 [extracellular] + pmet_HMR_2730 [cytosol] -> CoA [cytosol] + docosahexaenoylcarnitine [cytosol] | several | - | CPT1B | -
(reversible) (No2) | 0.0057438 prot_Q8TCG5 [extracellular] + pmet_HMR_2726_REV [cytosol] -> (7Z,10Z,13Z,16Z,19Z)-docosapentaenoyl-CoA [cytosol] + L-carnitine [cytosol] | several | - | CPT1C | -
(reversible) (No3) | 0.0057438 prot_Q92523 [extracellular] + pmet_HMR_2726_REV [cytosol] -> (7Z,10Z,13Z,16Z,19Z)-docosapentaenoyl-CoA [cytosol] + L-carnitine [cytosol] | several | - | CPT1B | -
(No2) | 0.0057438 prot_Q8TCG5 [extracellular] + pmet_HMR_2726 [cytosol] -> (7Z,10Z,13Z,16Z,19Z)-docosapentaenoylcarnitine [cytosol] + CoA [cytosol] | several | - | CPT1C | -
(No3) | 0.0057438 prot_Q92523 [extracellular] + pmet_HMR_2726 [cytosol] -> (7Z,10Z,13Z,16Z,19Z)-docosapentaenoylcarnitine [cytosol] + CoA [cytosol] | several | - | CPT1B | -
(reversible) (No2) | 0.0057438 prot_Q8TCG5 [extracellular] + pmet_HMR_2720_REV [cytosol] -> (5Z,8Z,11Z,14Z,17Z)-eicosapentaenoyl-CoA [cytosol] + L-carnitine [cytosol] | several | - | CPT1C | -
(reversible) (No3) | 0.0057438 prot_Q92523 [extracellular] + pmet_HMR_2720_REV [cytosol] -> (5Z,8Z,11Z,14Z,17Z)-eicosapentaenoyl-CoA [cytosol] + L-carnitine [cytosol] | several | - | CPT1B | -
(No2) | 0.0057438 prot_Q8TCG5 [extracellular] + pmet_HMR_2720 [cytosol] -> (5Z,8Z,11Z,14Z,17Z)-eicosapentaenoylcarnitine [cytosol] + CoA [cytosol] | several | - | CPT1C | -
(No3) | 0.0057438 prot_Q92523 [extracellular] + pmet_HMR_2720 [cytosol] -> (5Z,8Z,11Z,14Z,17Z)-eicosapentaenoylcarnitine [cytosol] + CoA [cytosol] | several | - | CPT1B | -
(reversible) (No2) | 0.0057438 prot_Q8TCG5 [extracellular] + pmet_HMR_2717_REV [cytosol] -> (8Z,11Z,14Z,17Z)-eicosatetraenoyl-CoA [cytosol] + L-carnitine [cytosol] | several | - | CPT1C | -
(reversible) (No3) | 0.0057438 prot_Q92523 [extracellular] + pmet_HMR_2717_REV [cytosol] -> (8Z,11Z,14Z,17Z)-eicosatetraenoyl-CoA [cytosol] + L-carnitine [cytosol] | several | - | CPT1B | -
(No2) | 0.0057438 prot_Q8TCG5 [extracellular] + pmet_HMR_2717 [cytosol] -> (8Z,11Z,14Z,17Z)-eicosatetraenoylcarnitine [cytosol] + CoA [cytosol] | several | - | CPT1C | -
(No3) | 0.0057438 prot_Q92523 [extracellular] + pmet_HMR_2717 [cytosol] -> (8Z,11Z,14Z,17Z)-eicosatetraenoylcarnitine [cytosol] + CoA [cytosol] | several | - | CPT1B | -
(reversible) (No2) | 0.0057438 prot_Q8TCG5 [extracellular] + pmet_HMR_2714_REV [cytosol] -> (6Z,9Z,12Z,15Z)-octadecatetraenoyl-CoA [cytosol] + L-carnitine [cytosol] | several | - | CPT1C | -
(reversible) (No3) | 0.0057438 prot_Q92523 [extracellular] + pmet_HMR_2714_REV [cytosol] -> (6Z,9Z,12Z,15Z)-octadecatetraenoyl-CoA [cytosol] + L-carnitine [cytosol] | several | - | CPT1B | -
(No2) | 0.0057438 prot_Q8TCG5 [extracellular] + pmet_HMR_2714 [cytosol] -> (6Z,9Z,12Z,15Z)-octadecatetraenoylcarnitine [cytosol] + CoA [cytosol] | several | - | CPT1C | -
(No3) | 0.0057438 prot_Q92523 [extracellular] + pmet_HMR_2714 [cytosol] -> (6Z,9Z,12Z,15Z)-octadecatetraenoylcarnitine [cytosol] + CoA [cytosol] | several | - | CPT1B | -
(reversible) (No2) | 0.0057438 prot_Q8TCG5 [extracellular] + pmet_HMR_2708_REV [cytosol] -> (11Z)-docosenoyl-CoA [cytosol] + L-carnitine [cytosol] | several | - | CPT1C | -
(reversible) (No3) | 0.0057438 prot_Q92523 [extracellular] + pmet_HMR_2708_REV [cytosol] -> (11Z)-docosenoyl-CoA [cytosol] + L-carnitine [cytosol] | several | - | CPT1B | -
(No2) | 0.0057438 prot_Q8TCG5 [extracellular] + pmet_HMR_2708 [cytosol] -> CoA [cytosol] + docosenoylcarnitine(11) [cytosol] | several | - | CPT1C | -
(No3) | 0.0057438 prot_Q92523 [extracellular] + pmet_HMR_2708 [cytosol] -> CoA [cytosol] + docosenoylcarnitine(11) [cytosol] | several | - | CPT1B | -
(reversible) (No2) | 0.0057438 prot_Q8TCG5 [extracellular] + pmet_HMR_2705_REV [cytosol] -> (13Z)-docosenoyl-CoA [cytosol] + L-carnitine [cytosol] | several | - | CPT1C | -
(reversible) (No3) | 0.0057438 prot_Q92523 [extracellular] + pmet_HMR_2705_REV [cytosol] -> (13Z)-docosenoyl-CoA [cytosol] + L-carnitine [cytosol] | several | - | CPT1B | -
(No2) | 0.0057438 prot_Q8TCG5 [extracellular] + pmet_HMR_2705 [cytosol] -> CoA [cytosol] + docosenoylcarnitine [cytosol] | several | - | CPT1C | -
(No3) | 0.0057438 prot_Q92523 [extracellular] + pmet_HMR_2705 [cytosol] -> CoA [cytosol] + docosenoylcarnitine [cytosol] | several | - | CPT1B | -
(reversible) (No2) | 0.0057438 prot_Q8TCG5 [extracellular] + pmet_HMR_2693_REV [cytosol] -> (5Z,8Z,11Z)-eicosatrienoyl-CoA [cytosol] + L-carnitine [cytosol] | several | - | CPT1C | -
(reversible) (No3) | 0.0057438 prot_Q92523 [extracellular] + pmet_HMR_2693_REV [cytosol] -> (5Z,8Z,11Z)-eicosatrienoyl-CoA [cytosol] + L-carnitine [cytosol] | several | - | CPT1B | -
(No2) | 0.0057438 prot_Q8TCG5 [extracellular] + pmet_HMR_2693 [cytosol] -> (5Z,8Z,11Z)-eicosatrienoylcarnitine [cytosol] + CoA [cytosol] | several | - | CPT1C | -
(No3) | 0.0057438 prot_Q92523 [extracellular] + pmet_HMR_2693 [cytosol] -> (5Z,8Z,11Z)-eicosatrienoylcarnitine [cytosol] + CoA [cytosol] | several | - | CPT1B | -
(reversible) (No2) | 0.0057438 prot_Q8TCG5 [extracellular] + pmet_HMR_2690_REV [cytosol] -> (8Z,11Z)-eicosadienoyl-CoA [cytosol] + L-carnitine [cytosol] | several | - | CPT1C | -
(reversible) (No3) | 0.0057438 prot_Q92523 [extracellular] + pmet_HMR_2690_REV [cytosol] -> (8Z,11Z)-eicosadienoyl-CoA [cytosol] + L-carnitine [cytosol] | several | - | CPT1B | -
(No2) | 0.0057438 prot_Q8TCG5 [extracellular] + pmet_HMR_2690 [cytosol] -> (8Z,11Z)-eicosadienoylcarnitine [cytosol] + CoA [cytosol] | several | - | CPT1C | -
(No3) | 0.0057438 prot_Q92523 [extracellular] + pmet_HMR_2690 [cytosol] -> (8Z,11Z)-eicosadienoylcarnitine [cytosol] + CoA [cytosol] | several | - | CPT1B | -
(reversible) (No2) | 0.0057438 prot_Q8TCG5 [extracellular] + pmet_HMR_2687_REV [cytosol] -> 9-eicosenoyl-CoA [cytosol] + L-carnitine [cytosol] | several | - | CPT1C | -
(reversible) (No3) | 0.0057438 prot_Q92523 [extracellular] + pmet_HMR_2687_REV [cytosol] -> 9-eicosenoyl-CoA [cytosol] + L-carnitine [cytosol] | several | - | CPT1B | -
(No2) | 0.0057438 prot_Q8TCG5 [extracellular] + pmet_HMR_2687 [cytosol] -> CoA [cytosol] + eicosenoylcarnitine(11) [cytosol] | several | - | CPT1C | -
(No3) | 0.0057438 prot_Q92523 [extracellular] + pmet_HMR_2687 [cytosol] -> CoA [cytosol] + eicosenoylcarnitine(11) [cytosol] | several | - | CPT1B | -
(reversible) (No2) | 0.0057438 prot_Q8TCG5 [extracellular] + pmet_HMR_2684_REV [cytosol] -> (11Z)-eicosenoyl-CoA [cytosol] + L-carnitine [cytosol] | several | - | CPT1C | -
(reversible) (No3) | 0.0057438 prot_Q92523 [extracellular] + pmet_HMR_2684_REV [cytosol] -> (11Z)-eicosenoyl-CoA [cytosol] + L-carnitine [cytosol] | several | - | CPT1B | -
(No2) | 0.0057438 prot_Q8TCG5 [extracellular] + pmet_HMR_2684 [cytosol] -> CoA [cytosol] + eicosenoylcarnitine(9) [cytosol] | several | - | CPT1C | -
(No3) | 0.0057438 prot_Q92523 [extracellular] + pmet_HMR_2684 [cytosol] -> CoA [cytosol] + eicosenoylcarnitine(9) [cytosol] | several | - | CPT1B | -
(reversible) (No2) | 0.0057438 prot_Q8TCG5 [extracellular] + pmet_HMR_2681_REV [cytosol] -> (13Z)-eicosenoyl-CoA [cytosol] + L-carnitine [cytosol] | several | - | CPT1C | -
(reversible) (No3) | 0.0057438 prot_Q92523 [extracellular] + pmet_HMR_2681_REV [cytosol] -> (13Z)-eicosenoyl-CoA [cytosol] + L-carnitine [cytosol] | several | - | CPT1B | -
(No2) | 0.0057438 prot_Q8TCG5 [extracellular] + pmet_HMR_2681 [cytosol] -> CoA [cytosol] + eicosenoylcarnitine(7) [cytosol] | several | - | CPT1C | -
(No3) | 0.0057438 prot_Q92523 [extracellular] + pmet_HMR_2681 [cytosol] -> CoA [cytosol] + eicosenoylcarnitine(7) [cytosol] | several | - | CPT1B | -
(reversible) (No2) | 0.0057438 prot_Q8TCG5 [extracellular] + pmet_HMR_2672_REV [cytosol] -> (6Z,9Z)-octadecadienoyl-CoA [cytosol] + L-carnitine [cytosol] | several | - | CPT1C | -
(reversible) (No3) | 0.0057438 prot_Q92523 [extracellular] + pmet_HMR_2672_REV [cytosol] -> (6Z,9Z)-octadecadienoyl-CoA [cytosol] + L-carnitine [cytosol] | several | - | CPT1B | -
(No2) | 0.0057438 prot_Q8TCG5 [extracellular] + pmet_HMR_2672 [cytosol] -> (6Z,9Z)-octadecadienoylcarnitine [cytosol] + CoA [cytosol] | several | - | CPT1C | -
(No3) | 0.0057438 prot_Q92523 [extracellular] + pmet_HMR_2672 [cytosol] -> (6Z,9Z)-octadecadienoylcarnitine [cytosol] + CoA [cytosol] | several | - | CPT1B | -
(reversible) (No2) | 0.0057438 prot_Q8TCG5 [extracellular] + pmet_HMR_2669_REV [cytosol] -> (7Z)-octadecenoyl-CoA [cytosol] + L-carnitine [cytosol] | several | - | CPT1C | -
(reversible) (No3) | 0.0057438 prot_Q92523 [extracellular] + pmet_HMR_2669_REV [cytosol] -> (7Z)-octadecenoyl-CoA [cytosol] + L-carnitine [cytosol] | several | - | CPT1B | -
(No2) | 0.0057438 prot_Q8TCG5 [extracellular] + pmet_HMR_2669 [cytosol] -> CoA [cytosol] + octadecenoylcarnitine(11) [cytosol] | several | - | CPT1C | -
(No3) | 0.0057438 prot_Q92523 [extracellular] + pmet_HMR_2669 [cytosol] -> CoA [cytosol] + octadecenoylcarnitine(11) [cytosol] | several | - | CPT1B | -
(reversible) (No2) | 0.0057438 prot_Q8TCG5 [extracellular] + pmet_HMR_2666_REV [cytosol] -> (9E)-octadecenoyl-CoA [cytosol] + L-carnitine [cytosol] | several | - | CPT1C | -
(reversible) (No3) | 0.0057438 prot_Q92523 [extracellular] + pmet_HMR_2666_REV [cytosol] -> (9E)-octadecenoyl-CoA [cytosol] + L-carnitine [cytosol] | several | - | CPT1B | -
(No2) | 0.0057438 prot_Q8TCG5 [extracellular] + pmet_HMR_2666 [cytosol] -> (9E)-octadecenoylcarnitine [cytosol] + CoA [cytosol] | several | - | CPT1C | -
(No3) | 0.0057438 prot_Q92523 [extracellular] + pmet_HMR_2666 [cytosol] -> (9E)-octadecenoylcarnitine [cytosol] + CoA [cytosol] | several | - | CPT1B | -
(reversible) (No2) | 0.0057438 prot_Q8TCG5 [extracellular] + pmet_HMR_2657_REV [cytosol] -> (13Z)-octadecenoyl-CoA [cytosol] + L-carnitine [cytosol] | several | - | CPT1C | -
(reversible) (No3) | 0.0057438 prot_Q92523 [extracellular] + pmet_HMR_2657_REV [cytosol] -> (13Z)-octadecenoyl-CoA [cytosol] + L-carnitine [cytosol] | several | - | CPT1B | -
(No2) | 0.0057438 prot_Q8TCG5 [extracellular] + pmet_HMR_2657 [cytosol] -> CoA [cytosol] + octadecenoylcarnitine(5) [cytosol] | several | - | CPT1C | -
(No3) | 0.0057438 prot_Q92523 [extracellular] + pmet_HMR_2657 [cytosol] -> CoA [cytosol] + octadecenoylcarnitine(5) [cytosol] | several | - | CPT1B | -
(reversible) (No2) | 0.0057438 prot_Q8TCG5 [extracellular] + pmet_HMR_2651_REV [cytosol] -> 9-heptadecenoyl-CoA [cytosol] + L-carnitine [cytosol] | several | - | CPT1C | -
(reversible) (No3) | 0.0057438 prot_Q92523 [extracellular] + pmet_HMR_2651_REV [cytosol] -> 9-heptadecenoyl-CoA [cytosol] + L-carnitine [cytosol] | several | - | CPT1B | -
(No2) | 0.0057438 prot_Q8TCG5 [extracellular] + pmet_HMR_2651 [cytosol] -> CoA [cytosol] + heptadecenoylcarnitine(8) [cytosol] | several | - | CPT1C | -
(No3) | 0.0057438 prot_Q92523 [extracellular] + pmet_HMR_2651 [cytosol] -> CoA [cytosol] + heptadecenoylcarnitine(8) [cytosol] | several | - | CPT1B | -
(reversible) (No2) | 0.0057438 prot_Q8TCG5 [extracellular] + pmet_HMR_2648_REV [cytosol] -> (10Z)-heptadecenoyl-CoA [cytosol] + L-carnitine [cytosol] | several | - | CPT1C | -
(reversible) (No3) | 0.0057438 prot_Q92523 [extracellular] + pmet_HMR_2648_REV [cytosol] -> (10Z)-heptadecenoyl-CoA [cytosol] + L-carnitine [cytosol] | several | - | CPT1B | -
(No2) | 0.0057438 prot_Q8TCG5 [extracellular] + pmet_HMR_2648 [cytosol] -> CoA [cytosol] + heptadecenoylcarnitine(7) [cytosol] | several | - | CPT1C | -
(No3) | 0.0057438 prot_Q92523 [extracellular] + pmet_HMR_2648 [cytosol] -> CoA [cytosol] + heptadecenoylcarnitine(7) [cytosol] | several | - | CPT1B | -
(reversible) (No2) | 0.0057438 prot_Q8TCG5 [extracellular] + pmet_HMR_2633_REV [cytosol] -> 7-hexadecenoyl-CoA [cytosol] + L-carnitine [cytosol] | several | - | CPT1C | -
(reversible) (No3) | 0.0057438 prot_Q92523 [extracellular] + pmet_HMR_2633_REV [cytosol] -> 7-hexadecenoyl-CoA [cytosol] + L-carnitine [cytosol] | several | - | CPT1B | -
(No2) | 0.0057438 prot_Q8TCG5 [extracellular] + pmet_HMR_2633 [cytosol] -> CoA [cytosol] + hexadecenoylcarnitine(9) [cytosol] | several | - | CPT1C | -
(No3) | 0.0057438 prot_Q92523 [extracellular] + pmet_HMR_2633 [cytosol] -> CoA [cytosol] + hexadecenoylcarnitine(9) [cytosol] | several | - | CPT1B | -
(reversible) (No2) | 0.0057438 prot_Q8TCG5 [extracellular] + pmet_HMR_2620_REV [cytosol] -> 5-tetradecenoyl-CoA [cytosol] + L-carnitine [cytosol] | several | - | CPT1C | -
(reversible) (No3) | 0.0057438 prot_Q92523 [extracellular] + pmet_HMR_2620_REV [cytosol] -> 5-tetradecenoyl-CoA [cytosol] + L-carnitine [cytosol] | several | - | CPT1B | -
(No2) | 0.0057438 prot_Q8TCG5 [extracellular] + pmet_HMR_2620 [cytosol] -> CoA [cytosol] + tetradecenoylcarnitine(9) [cytosol] | several | - | CPT1C | -
(No3) | 0.0057438 prot_Q92523 [extracellular] + pmet_HMR_2620 [cytosol] -> CoA [cytosol] + tetradecenoylcarnitine(9) [cytosol] | several | - | CPT1B | -
(reversible) (No2) | 0.0057438 prot_Q8TCG5 [extracellular] + pmet_HMR_2614_REV [cytosol] -> (7Z)-tetradecenoyl-CoA [cytosol] + L-carnitine [cytosol] | several | - | CPT1C | -
(reversible) (No3) | 0.0057438 prot_Q92523 [extracellular] + pmet_HMR_2614_REV [cytosol] -> (7Z)-tetradecenoyl-CoA [cytosol] + L-carnitine [cytosol] | several | - | CPT1B | -
(No2) | 0.0057438 prot_Q8TCG5 [extracellular] + pmet_HMR_2614 [cytosol] -> CoA [cytosol] + tetradecenoylcarnitine(7) [cytosol] | several | - | CPT1C | -
(No3) | 0.0057438 prot_Q92523 [extracellular] + pmet_HMR_2614 [cytosol] -> CoA [cytosol] + tetradecenoylcarnitine(7) [cytosol] | several | - | CPT1B | -
(reversible) (No2) | 0.0057438 prot_Q8TCG5 [extracellular] + pmet_HMR_2611_REV [cytosol] -> (9E)-tetradecenoyl-CoA [cytosol] + L-carnitine [cytosol] | several | - | CPT1C | -
(reversible) (No3) | 0.0057438 prot_Q92523 [extracellular] + pmet_HMR_2611_REV [cytosol] -> (9E)-tetradecenoyl-CoA [cytosol] + L-carnitine [cytosol] | several | - | CPT1B | -
(No2) | 0.0057438 prot_Q8TCG5 [extracellular] + pmet_HMR_2611 [cytosol] -> CoA [cytosol] + tetradecenoylcarnitine(5) [cytosol] | several | - | CPT1C | -
(No3) | 0.0057438 prot_Q92523 [extracellular] + pmet_HMR_2611 [cytosol] -> CoA [cytosol] + tetradecenoylcarnitine(5) [cytosol] | several | - | CPT1B | -
(reversible) (No2) | 0.0057438 prot_Q8TCG5 [extracellular] + pmet_HMR_0159_REV [cytosol] -> butyryl-CoA [cytosol] + L-carnitine [cytosol] | several | - | CPT1C | -
(reversible) (No3) | 0.0057438 prot_Q92523 [extracellular] + pmet_HMR_0159_REV [cytosol] -> butyryl-CoA [cytosol] + L-carnitine [cytosol] | several | - | CPT1B | -
(No2) | pmet_HMR_0159 [cytosol] + 0.0057438 prot_Q8TCG5 [extracellular] -> CoA [cytosol] + O-butanoylcarnitine [cytosol] | several | - | CPT1C | -
(No3) | pmet_HMR_0159 [cytosol] + 0.0057438 prot_Q92523 [extracellular] -> CoA [cytosol] + O-butanoylcarnitine [cytosol] | several | - | CPT1B | -